One subsystem of ModelinRefCondition_mgdg180_c (bgoli/cbmpy-dev), a genome-scale metabolic model of an organism or community that the file does not name: 3 reactions.
The model file names no subsystems; reactions are grouped by the subsystem or pathway that their identifiers have in BiGG, VMH, KEGG or MetaCyc, so a group may be only a fragment of its pathway.

1. beta-ketoacyl-ACP synthase, EC 2.3.1.-, 2.3.1.179, 2.3.1.180
   H+ + Malonyl-[acyl-carrier protein] + Acetyl-ACP -> CO2 + Acetoacetyl-ACP + acyl carrier protein  (cytosol)

2. Malonyl-CoA-ACP transacylase, EC 2.3.1.-, 2.3.1.0, 2.3.1.39
   acyl carrier protein + Malonyl-CoA <-> Malonyl-[acyl-carrier protein] + CoA  (cytosol)

3. beta-ketoacyl-ACP synthase (2), EC 2.3.1.180
   H+ + Malonyl-[acyl-carrier protein] + Acetyl-CoA -> CO2 + Acetoacetyl-ACP + CoA  (cytosol)

Subsystem: Membrane Lipid Metabolism